Transport in Homo sapiens (part 15 of 42)
Subsystem of ecHuman-isozyme (HanhanXioyoge/ECOMAP), a genome-scale metabolic model of Homo sapiens. It holds 8982 reactions and 651 genes.
The model file names no subsystems; reactions are grouped by the subsystem or pathway that their identifiers have in BiGG, VMH, KEGG or MetaCyc, so a group may be only a fragment of its pathway.

3031. MAR05651_EXP_1
   methionine [extracellular] + Na+ [extracellular] + tryptophan [cytosol] → methionine [cytosol] + Na+ [cytosol] + tryptophan [extracellular]
   Genes: SLC7A6

3032. MAR05696
   methionine [cytosol] + Na+ [extracellular] + tyrosine [extracellular] → methionine [extracellular] + Na+ [cytosol] + tyrosine [cytosol]
   Genes: SLC7A6

3033. MAR05651_EXP_2
   methionine [extracellular] + Na+ [extracellular] + tryptophan [cytosol] → methionine [cytosol] + Na+ [cytosol] + tryptophan [extracellular]
   Genes: SLC7A5

3034. MAR05741
   methionine [cytosol] + Na+ [extracellular] + proline [extracellular] → methionine [extracellular] + Na+ [cytosol] + proline [cytosol]
   Genes: SLC7A6

3035. MAR05652_EXP_1
   methionine [extracellular] + Na+ [extracellular] + phenylalanine [cytosol] → methionine [cytosol] + Na+ [cytosol] + phenylalanine [extracellular]
   Genes: SLC7A6

3036. MAR05771
   methionine [cytosol] + Na+ [extracellular] + valine [extracellular] → methionine [extracellular] + Na+ [cytosol] + valine [cytosol]
   Genes: SLC7A6

3037. MAR05652_EXP_2
   methionine [extracellular] + Na+ [extracellular] + phenylalanine [cytosol] → methionine [cytosol] + Na+ [cytosol] + phenylalanine [extracellular]
   Genes: SLC7A5

3038. MAR05786
   methionine [cytosol] + Na+ [extracellular] + threonine [extracellular] → methionine [extracellular] + Na+ [cytosol] + threonine [cytosol]
   Genes: SLC7A6

3039. MAR05653_EXP_1
   methionine [extracellular] + Na+ [extracellular] + tyrosine [cytosol] → methionine [cytosol] + Na+ [cytosol] + tyrosine [extracellular]
   Genes: SLC7A6

3040. MAR05911
   lysine [extracellular] + methionine [cytosol] → lysine [cytosol] + methionine [extracellular]
   Genes: SLC7A9 and SLC7A6 and SLC3A1

3041. MAR05827
   glycine [extracellular] + lysine [cytosol] + Na+ [extracellular] → glycine [cytosol] + lysine [extracellular] + Na+ [cytosol]
   Genes: SLC7A6

3042. MAR05910
   lysine [extracellular] + serine [cytosol] → lysine [cytosol] + serine [extracellular]
   Genes: SLC7A9 and SLC7A6 and SLC3A1

3043. MAR05832
   alanine [extracellular] + lysine [cytosol] + Na+ [extracellular] → alanine [cytosol] + lysine [extracellular] + Na+ [cytosol]
   Genes: SLC7A6

3044. MAR05912
   lysine [extracellular] + tryptophan [cytosol] → lysine [cytosol] + tryptophan [extracellular]
   Genes: SLC7A9 and SLC7A6 and SLC3A1

3045. MAR05837
   glutamine [extracellular] + lysine [cytosol] + Na+ [extracellular] → glutamine [cytosol] + lysine [extracellular] + Na+ [cytosol]
   Genes: SLC7A6

3046. MAR05913
   lysine [extracellular] + phenylalanine [cytosol] → lysine [cytosol] + phenylalanine [extracellular]
   Genes: SLC7A9 and SLC7A6 and SLC3A1

3047. MAR05842_EXP_1
   lysine [cytosol] + Na+ [extracellular] + serine [extracellular] → lysine [extracellular] + Na+ [cytosol] + serine [cytosol]
   Genes: SLC7A6

3048. MAR05914
   lysine [extracellular] + tyrosine [cytosol] → lysine [cytosol] + tyrosine [extracellular]
   Genes: SLC7A9 and SLC7A6 and SLC3A1

3049. MAR05842_EXP_2
   lysine [cytosol] + Na+ [extracellular] + serine [extracellular] → lysine [extracellular] + Na+ [cytosol] + serine [cytosol]
   Genes: SLC3A1

3050. MAR05917
   lysine [extracellular] + proline [cytosol] → lysine [cytosol] + proline [extracellular]
   Genes: SLC7A9 and SLC7A6 and SLC3A1

3051. MAR05842_EXP_3
   lysine [cytosol] + Na+ [extracellular] + serine [extracellular] → lysine [extracellular] + Na+ [cytosol] + serine [cytosol]
   Genes: SLC7A7

3052. MAR05919
   lysine [extracellular] + valine [cytosol] → lysine [cytosol] + valine [extracellular]
   Genes: SLC7A9 and SLC7A6 and SLC3A1

3053. MAR05847
   lysine [cytosol] + methionine [extracellular] + Na+ [extracellular] → lysine [extracellular] + methionine [cytosol] + Na+ [cytosol]
   Genes: SLC7A6

3054. MAR05920
   lysine [extracellular] + threonine [cytosol] → lysine [cytosol] + threonine [extracellular]
   Genes: SLC7A9 and SLC7A6 and SLC3A1

3055. MAR05852
   lysine [cytosol] + Na+ [extracellular] + tryptophan [extracellular] → lysine [extracellular] + Na+ [cytosol] + tryptophan [cytosol]
   Genes: SLC7A6

3056. MAR05921
   homoserine [cytosol] + lysine [extracellular] → homoserine [extracellular] + lysine [cytosol]
   Genes: SLC7A9 and SLC7A6 and SLC3A1

3057. MAR05857
   lysine [cytosol] + Na+ [extracellular] + phenylalanine [extracellular] → lysine [extracellular] + Na+ [cytosol] + phenylalanine [cytosol]
   Genes: SLC7A6

3058. MAR05922
   isoleucine [cytosol] + lysine [extracellular] → isoleucine [extracellular] + lysine [cytosol]
   Genes: SLC7A9 and SLC7A6 and SLC3A1

3059. MAR05862
   lysine [cytosol] + Na+ [extracellular] + tyrosine [extracellular] → lysine [extracellular] + Na+ [cytosol] + tyrosine [cytosol]
   Genes: SLC7A6

3060. MAR08917
   lysine [extracellular] + Na+ [extracellular] → lysine [cytosol] + Na+ [cytosol]
   Genes: SLC22A5

3061. MAR05872
   leucine [extracellular] + lysine [cytosol] + Na+ [extracellular] → leucine [cytosol] + lysine [extracellular] + Na+ [cytosol]
   Genes: SLC7A6

3062. Transport of L-Cystine (L-Leucine antiport) by B0, +At Transporter (MAR06892)
   cystine [extracellular] + leucine [cytosol] → cystine [cytosol] + leucine [extracellular]
   Genes: SLC7A9 and SLC3A1

3063. MAR05874
   leucine [extracellular] + Na+ [extracellular] + ornithine [cytosol] → leucine [cytosol] + Na+ [cytosol] + ornithine [extracellular]
   Genes: SLC7A6

3064. Transport of L-Kynurenine (MAR09403), EC 5.1.3.1
   kynurenine [extracellular] + leucine [cytosol] → kynurenine [cytosol] + leucine [extracellular]
   Genes: SLC43A1

3065. Transport of L-Kynurenine (MAR09274)
   kynurenine [extracellular] ⇌ kynurenine [cytosol]
   Genes: SLC43A1 or SLC43A2

3066. Transport of L-Kynurenine (reversible) (MAR09402_REV)
   kynurenine [cytosol] + phenylalanine [extracellular] → kynurenine [extracellular] + phenylalanine [cytosol]
   Genes: SLC7A8

3067. Transport of L-Kynurenine (MAR09402)
   kynurenine [extracellular] + phenylalanine [cytosol] → kynurenine [cytosol] + phenylalanine [extracellular]
   Genes: SLC7A8

3068. Transport of L-Kynurenine (reversible) (MAR09403_REV), EC 5.1.3.1
   kynurenine [cytosol] + leucine [extracellular] → kynurenine [extracellular] + leucine [cytosol]
   Genes: SLC43A1

3069. Transport of Methyl-Histidine by System L Transport (Lat1) (MAR09974), EC 3.1.1.4
   leucine [cytosol] + 3-Methylhistidine [extracellular] → leucine [extracellular] + 3-Methylhistidine [cytosol]

3070. Transport of Leucine by Y+Lat1 Or Y+Lat2 with Symporter of H (MAR07151_EXP_1)
   arginine [cytosol] + H+ [extracellular] + leucine [extracellular] → arginine [extracellular] + H+ [cytosol] + leucine [cytosol]
   Genes: SLC7A6 and SLC3A2

3071. Transport of 3-O-Methyldopa (MAR10162)
   3-O-methyldopa [extracellular] + leucine [cytosol] → 3-O-methyldopa [cytosol] + leucine [extracellular]

3072. Transport of 3-O-Methyldopa (reversible) (MAR10162_REV)
   3-O-methyldopa [cytosol] + leucine [extracellular] → 3-O-methyldopa [extracellular] + leucine [cytosol]

3073. Transport of 3-Methoxy-Tyrosine into Mitochondrial (MAR11469)
   3-O-methyldopa [cytosol] → 3-O-methyldopa [mitochondria]

3074. Transport of Leucine by Y+Lat1 Or Y+Lat2 with Symporter of H (MAR07151_EXP_2)
   arginine [cytosol] + H+ [extracellular] + leucine [extracellular] → arginine [extracellular] + H+ [cytosol] + leucine [cytosol]
   Genes: SLC7A7 and SLC3A2

3075. MAR09595_EXP_1
   chloride [extracellular] + leucine [extracellular] + 2 Na+ [extracellular] → chloride [cytosol] + leucine [cytosol] + 2 Na+ [cytosol]
   Genes: SLC6A9

3076. MAR09595_EXP_2
   chloride [extracellular] + leucine [extracellular] + 2 Na+ [extracellular] → chloride [cytosol] + leucine [cytosol] + 2 Na+ [cytosol]
   Genes: SLC6A14

3077. Leucine Transport by B0At3 (MAR09892)
   chloride [extracellular] + leucine [extracellular] + Na+ [extracellular] → chloride [cytosol] + leucine [cytosol] + Na+ [cytosol]
   Genes: CLTRN and SLC6A18

3078. Transport of Methyl-Histidine by System L Transport (Lat1) (reversible) (MAR09974_REV), EC 3.1.1.4
   leucine [extracellular] + 3-Methylhistidine [cytosol] → leucine [cytosol] + 3-Methylhistidine [extracellular]

3079. Transport of Methyl-Histidine by System N Transport (reversible) (MAR09973_REV), EC 3.1.1.4
   Na+ [extracellular] + 3-Methylhistidine [extracellular] → Na+ [cytosol] + 3-Methylhistidine [cytosol]

3080. Transport of Methyl-Histidine by System N Transport (MAR09973), EC 3.1.1.4
   Na+ [cytosol] + 3-Methylhistidine [cytosol] → Na+ [extracellular] + 3-Methylhistidine [extracellular]

3081. Transport of Methyl-Histidine by System L Transport (Lat2) (MAR09975), EC 3.1.1.4
   phenylalanine [cytosol] + 3-Methylhistidine [extracellular] → phenylalanine [extracellular] + 3-Methylhistidine [cytosol]

3082. MAR05319_EXP_6
   Na+ [extracellular] + phenylalanine [extracellular] → Na+ [cytosol] + phenylalanine [cytosol]
   Genes: SLC7A3

3083. MAR05536_EXP_1
   phenylalanine [cytosol] + proline [extracellular] → phenylalanine [extracellular] + proline [cytosol]
   Genes: SLC7A5

3084. MAR05319_EXP_7
   Na+ [extracellular] + phenylalanine [extracellular] → Na+ [cytosol] + phenylalanine [cytosol]
   Genes: SLC6A19

3085. MAR05536_EXP_2
   phenylalanine [cytosol] + proline [extracellular] → phenylalanine [extracellular] + proline [cytosol]
   Genes: ABCA1

3086. (reversible) (MAR05523_REV)
   phenylalanine [extracellular] + tryptophan [cytosol] → phenylalanine [cytosol] + tryptophan [extracellular]
   Genes: SLC7A5

3087. MAR05538_EXP_1
   phenylalanine [cytosol] + valine [extracellular] → phenylalanine [extracellular] + valine [cytosol]
   Genes: SLC7A5

3088. (reversible) (MAR05533_REV_EXP_1)
   phenylalanine [extracellular] + tyrosine [cytosol] → phenylalanine [cytosol] + tyrosine [extracellular]
   Genes: SLC7A5

3089. MAR05538_EXP_2
   phenylalanine [cytosol] + valine [extracellular] → phenylalanine [extracellular] + valine [cytosol]
   Genes: ABCA1

3090. (reversible) (MAR05533_REV_EXP_2)
   phenylalanine [extracellular] + tyrosine [cytosol] → phenylalanine [cytosol] + tyrosine [extracellular]
   Genes: ABCA1

3091. MAR05539_EXP_1
   phenylalanine [cytosol] + threonine [extracellular] → phenylalanine [extracellular] + threonine [cytosol]
   Genes: SLC7A5

3092. (reversible) (MAR05536_REV_EXP_1)
   phenylalanine [extracellular] + proline [cytosol] → phenylalanine [cytosol] + proline [extracellular]
   Genes: SLC7A5

3093. MAR05539_EXP_2
   phenylalanine [cytosol] + threonine [extracellular] → phenylalanine [extracellular] + threonine [cytosol]
   Genes: ABCA1

3094. (reversible) (MAR05536_REV_EXP_2)
   phenylalanine [extracellular] + proline [cytosol] → phenylalanine [cytosol] + proline [extracellular]
   Genes: ABCA1

3095. MAR05637_EXP_1
   Na+ [extracellular] + phenylalanine [cytosol] + serine [extracellular] → Na+ [cytosol] + phenylalanine [extracellular] + serine [cytosol]
   Genes: SLC7A6

3096. (reversible) (MAR05538_REV_EXP_1)
   phenylalanine [extracellular] + valine [cytosol] → phenylalanine [cytosol] + valine [extracellular]
   Genes: SLC7A5

3097. MAR05637_EXP_2
   Na+ [extracellular] + phenylalanine [cytosol] + serine [extracellular] → Na+ [cytosol] + phenylalanine [extracellular] + serine [cytosol]
   Genes: SLC7A5

3098. (reversible) (MAR05538_REV_EXP_2)
   phenylalanine [extracellular] + valine [cytosol] → phenylalanine [cytosol] + valine [extracellular]
   Genes: ABCA1

3099. MAR05667_EXP_1
   Na+ [extracellular] + phenylalanine [cytosol] + tryptophan [extracellular] → Na+ [cytosol] + phenylalanine [extracellular] + tryptophan [cytosol]
   Genes: SLC7A6

3100. (reversible) (MAR05539_REV_EXP_1)
   phenylalanine [extracellular] + threonine [cytosol] → phenylalanine [cytosol] + threonine [extracellular]
   Genes: SLC7A5

3101. MAR05667_EXP_2
   Na+ [extracellular] + phenylalanine [cytosol] + tryptophan [extracellular] → Na+ [cytosol] + phenylalanine [extracellular] + tryptophan [cytosol]
   Genes: SLC7A5

3102. (reversible) (MAR05539_REV_EXP_2)
   phenylalanine [extracellular] + threonine [cytosol] → phenylalanine [cytosol] + threonine [extracellular]
   Genes: ABCA1

3103. MAR05698
   Na+ [extracellular] + phenylalanine [cytosol] + tyrosine [extracellular] → Na+ [cytosol] + phenylalanine [extracellular] + tyrosine [cytosol]
   Genes: SLC7A6

3104. MAR05680
   Na+ [extracellular] + phenylalanine [extracellular] + serine [cytosol] → Na+ [cytosol] + phenylalanine [cytosol] + serine [extracellular]
   Genes: SLC7A6

3105. MAR05743
   Na+ [extracellular] + phenylalanine [cytosol] + proline [extracellular] → Na+ [cytosol] + phenylalanine [extracellular] + proline [cytosol]
   Genes: SLC7A6

3106. MAR05682
   Na+ [extracellular] + phenylalanine [extracellular] + tryptophan [cytosol] → Na+ [cytosol] + phenylalanine [cytosol] + tryptophan [extracellular]
   Genes: SLC7A6

3107. MAR05773
   Na+ [extracellular] + phenylalanine [cytosol] + valine [extracellular] → Na+ [cytosol] + phenylalanine [extracellular] + valine [cytosol]
   Genes: SLC7A6

3108. MAR05683
   Na+ [extracellular] + phenylalanine [extracellular] + tyrosine [cytosol] → Na+ [cytosol] + phenylalanine [cytosol] + tyrosine [extracellular]
   Genes: SLC7A6

3109. MAR05788
   Na+ [extracellular] + phenylalanine [cytosol] + threonine [extracellular] → Na+ [cytosol] + phenylalanine [extracellular] + threonine [cytosol]
   Genes: SLC7A6

3110. MAR05686
   Na+ [extracellular] + phenylalanine [extracellular] + proline [cytosol] → Na+ [cytosol] + phenylalanine [cytosol] + proline [extracellular]
   Genes: SLC7A6

3111. MAR05945
   ornithine [extracellular] + phenylalanine [cytosol] → ornithine [cytosol] + phenylalanine [extracellular]
   Genes: SLC7A9 and SLC7A6 and SLC3A1

3112. MAR05844
   Na+ [extracellular] + ornithine [cytosol] + serine [extracellular] → Na+ [cytosol] + ornithine [extracellular] + serine [cytosol]
   Genes: SLC7A6

3113. MAR05944
   ornithine [extracellular] + tryptophan [cytosol] → ornithine [cytosol] + tryptophan [extracellular]
   Genes: SLC7A9 and SLC7A6 and SLC3A1

3114. MAR05849
   methionine [extracellular] + Na+ [extracellular] + ornithine [cytosol] → methionine [cytosol] + Na+ [cytosol] + ornithine [extracellular]
   Genes: SLC7A6

3115. MAR05946
   ornithine [extracellular] + tyrosine [cytosol] → ornithine [cytosol] + tyrosine [extracellular]
   Genes: SLC7A9 and SLC7A6 and SLC3A1

3116. MAR05854
   Na+ [extracellular] + ornithine [cytosol] + tryptophan [extracellular] → Na+ [cytosol] + ornithine [extracellular] + tryptophan [cytosol]
   Genes: SLC7A6

3117. MAR05949
   ornithine [extracellular] + proline [cytosol] → ornithine [cytosol] + proline [extracellular]
   Genes: SLC7A9 and SLC7A6 and SLC3A1

3118. MAR05859
   Na+ [extracellular] + ornithine [cytosol] + phenylalanine [extracellular] → Na+ [cytosol] + ornithine [extracellular] + phenylalanine [cytosol]
   Genes: SLC7A6

3119. MAR05951
   ornithine [extracellular] + valine [cytosol] → ornithine [cytosol] + valine [extracellular]
   Genes: SLC7A9 and SLC7A6 and SLC3A1

3120. MAR05864
   Na+ [extracellular] + ornithine [cytosol] + tyrosine [extracellular] → Na+ [cytosol] + ornithine [extracellular] + tyrosine [cytosol]
   Genes: SLC7A6

3121. MAR05952
   ornithine [extracellular] + threonine [cytosol] → ornithine [cytosol] + threonine [extracellular]
   Genes: SLC7A9 and SLC7A6 and SLC3A1

3122. MAR05879
   Na+ [extracellular] + ornithine [cytosol] + proline [extracellular] → Na+ [cytosol] + ornithine [extracellular] + proline [cytosol]
   Genes: SLC7A6

3123. MAR05953
   homoserine [cytosol] + ornithine [extracellular] → homoserine [extracellular] + ornithine [cytosol]
   Genes: SLC7A9 and SLC7A6 and SLC3A1

3124. MAR05889
   Na+ [extracellular] + ornithine [cytosol] + valine [extracellular] → Na+ [cytosol] + ornithine [extracellular] + valine [cytosol]
   Genes: SLC7A6

3125. MAR05954
   isoleucine [cytosol] + ornithine [extracellular] → isoleucine [extracellular] + ornithine [cytosol]
   Genes: SLC7A9 and SLC7A6 and SLC3A1

3126. MAR05894
   Na+ [extracellular] + ornithine [cytosol] + threonine [extracellular] → Na+ [cytosol] + ornithine [extracellular] + threonine [cytosol]
   Genes: SLC7A6

3127. MAR05530_EXP_1
   threonine [cytosol] + tryptophan [extracellular] → threonine [extracellular] + tryptophan [cytosol]
   Genes: SLC7A5

3128. MAR05326_EXP_1
   Na+ [extracellular] + threonine [extracellular] → Na+ [cytosol] + threonine [cytosol]
   Genes: SLC6A15

3129. MAR05530_EXP_2
   threonine [cytosol] + tryptophan [extracellular] → threonine [extracellular] + tryptophan [cytosol]
   Genes: ABCA1

3130. MAR05326_EXP_2
   Na+ [extracellular] + threonine [extracellular] → Na+ [cytosol] + threonine [cytosol]
   Genes: SLC38A1

3131. MAR05547_EXP_1
   threonine [cytosol] + tyrosine [extracellular] → threonine [extracellular] + tyrosine [cytosol]
   Genes: SLC7A5

3132. MAR05326_EXP_3
   Na+ [extracellular] + threonine [extracellular] → Na+ [cytosol] + threonine [cytosol]
   Genes: SLC38A2

3133. MAR05547_EXP_2
   threonine [cytosol] + tyrosine [extracellular] → threonine [extracellular] + tyrosine [cytosol]
   Genes: SLC4A5

3134. MAR05326_EXP_4
   Na+ [extracellular] + threonine [extracellular] → Na+ [cytosol] + threonine [cytosol]
   Genes: SLC38A4

3135. (reversible) (MAR05565_REV)
   proline [extracellular] + threonine [cytosol] → proline [cytosol] + threonine [extracellular]
   Genes: SLC7A5

3136. MAR05527_EXP_1
   proline [cytosol] + tryptophan [extracellular] → proline [extracellular] + tryptophan [cytosol]
   Genes: SLC7A5

3137. MAR05322_EXP_4
   Na+ [extracellular] + proline [extracellular] → Na+ [cytosol] + proline [cytosol]
   Genes: SLC38A2

3138. MAR05527_EXP_2
   proline [cytosol] + tryptophan [extracellular] → proline [extracellular] + tryptophan [cytosol]
   Genes: ABCA1

3139. MAR05322_EXP_5
   Na+ [extracellular] + proline [extracellular] → Na+ [cytosol] + proline [cytosol]
   Genes: SLC38A4

3140. MAR05544
   proline [cytosol] + tyrosine [extracellular] → proline [extracellular] + tyrosine [cytosol]
   Genes: SLC7A5

3141. MAR05322_EXP_6
   Na+ [extracellular] + proline [extracellular] → Na+ [cytosol] + proline [cytosol]
   Genes: SLC6A20

3142. MAR05564
   proline [cytosol] + valine [extracellular] → proline [extracellular] + valine [cytosol]
   Genes: SLC7A5

3143. (reversible) (MAR05506_REV)
   proline [extracellular] + serine [cytosol] → proline [cytosol] + serine [extracellular]
   Genes: SLC7A5

3144. MAR05565
   proline [cytosol] + threonine [extracellular] → proline [extracellular] + threonine [cytosol]
   Genes: SLC7A5

3145. (reversible) (MAR05527_REV_EXP_1)
   proline [extracellular] + tryptophan [cytosol] → proline [cytosol] + tryptophan [extracellular]
   Genes: SLC7A5

3146. MAR05611_EXP_1
   alanine [extracellular] + Na+ [extracellular] + proline [cytosol] → alanine [cytosol] + Na+ [cytosol] + proline [extracellular]
   Genes: SLC7A6

3147. (reversible) (MAR05527_REV_EXP_2)
   proline [extracellular] + tryptophan [cytosol] → proline [cytosol] + tryptophan [extracellular]
   Genes: ABCA1

3148. MAR05611_EXP_2
   alanine [extracellular] + Na+ [extracellular] + proline [cytosol] → alanine [cytosol] + Na+ [cytosol] + proline [extracellular]
   Genes: SLC7A5

3149. (reversible) (MAR05544_REV)
   proline [extracellular] + tyrosine [cytosol] → proline [cytosol] + tyrosine [extracellular]
   Genes: SLC7A5

3150. MAR05641_EXP_1
   Na+ [extracellular] + proline [cytosol] + serine [extracellular] → Na+ [cytosol] + proline [extracellular] + serine [cytosol]
   Genes: SLC7A6

3151. (reversible) (MAR05564_REV)
   proline [extracellular] + valine [cytosol] → proline [cytosol] + valine [extracellular]
   Genes: SLC7A5

3152. MAR05641_EXP_2
   Na+ [extracellular] + proline [cytosol] + serine [extracellular] → Na+ [cytosol] + proline [extracellular] + serine [cytosol]
   Genes: SLC7A5

3153. MAR05740
   Na+ [extracellular] + proline [extracellular] + serine [cytosol] → Na+ [cytosol] + proline [cytosol] + serine [extracellular]
   Genes: SLC7A6

3154. MAR05656_EXP_1
   methionine [extracellular] + Na+ [extracellular] + proline [cytosol] → methionine [cytosol] + Na+ [cytosol] + proline [extracellular]
   Genes: SLC7A6

3155. MAR05742
   Na+ [extracellular] + proline [extracellular] + tryptophan [cytosol] → Na+ [cytosol] + proline [cytosol] + tryptophan [extracellular]
   Genes: SLC7A6

3156. MAR05656_EXP_2
   methionine [extracellular] + Na+ [extracellular] + proline [cytosol] → methionine [cytosol] + Na+ [cytosol] + proline [extracellular]
   Genes: SLC7A5

3157. MAR05744
   Na+ [extracellular] + proline [extracellular] + tyrosine [cytosol] → Na+ [cytosol] + proline [cytosol] + tyrosine [extracellular]
   Genes: SLC7A6

3158. MAR05671_EXP_1
   Na+ [extracellular] + proline [cytosol] + tryptophan [extracellular] → Na+ [cytosol] + proline [extracellular] + tryptophan [cytosol]
   Genes: SLC7A6

3159. MAR05748
   Na+ [extracellular] + proline [extracellular] + valine [cytosol] → Na+ [cytosol] + proline [cytosol] + valine [extracellular]
   Genes: SLC7A6

3160. MAR05671_EXP_2
   Na+ [extracellular] + proline [cytosol] + tryptophan [extracellular] → Na+ [cytosol] + proline [extracellular] + tryptophan [cytosol]
   Genes: SLC7A5

3161. MAR05749
   Na+ [extracellular] + proline [extracellular] + threonine [cytosol] → Na+ [cytosol] + proline [cytosol] + threonine [extracellular]
   Genes: SLC7A6

3162. MAR05701
   Na+ [extracellular] + proline [cytosol] + tyrosine [extracellular] → Na+ [cytosol] + proline [extracellular] + tyrosine [cytosol]
   Genes: SLC7A6

3163. MAR05877
   lysine [cytosol] + Na+ [extracellular] + proline [extracellular] → lysine [extracellular] + Na+ [cytosol] + proline [cytosol]
   Genes: SLC7A6

3164. MAR09596_EXP_1
   chloride [extracellular] + lysine [extracellular] + 2 Na+ [extracellular] → chloride [cytosol] + lysine [cytosol] + 2 Na+ [cytosol]
   Genes: SLC6A9

3165. MAR05887
   lysine [cytosol] + Na+ [extracellular] + valine [extracellular] → lysine [extracellular] + Na+ [cytosol] + valine [cytosol]
   Genes: SLC7A6

3166. MAR09596_EXP_2
   chloride [extracellular] + lysine [extracellular] + 2 Na+ [extracellular] → chloride [cytosol] + lysine [cytosol] + 2 Na+ [cytosol]
   Genes: SLC6A14

3167. MAR05892
   lysine [cytosol] + Na+ [extracellular] + threonine [extracellular] → lysine [extracellular] + Na+ [cytosol] + threonine [cytosol]
   Genes: SLC7A6

3168. MAR05572
   threonine [cytosol] + valine [extracellular] → threonine [extracellular] + valine [cytosol]
   Genes: SLC7A5

3169. MAR05509
   serine [cytosol] + threonine [extracellular] → serine [extracellular] + threonine [cytosol]
   Genes: SLC7A5

3170. (reversible) (MAR05501_REV)
   serine [extracellular] + tryptophan [cytosol] → serine [cytosol] + tryptophan [extracellular]
   Genes: SLC7A5

3171. MAR05503
   serine [cytosol] + tyrosine [extracellular] → serine [extracellular] + tyrosine [cytosol]
   Genes: SLC7A5

3172. (reversible) (MAR05503_REV)
   serine [extracellular] + tyrosine [cytosol] → serine [cytosol] + tyrosine [extracellular]
   Genes: SLC7A5

3173. MAR05508
   serine [cytosol] + valine [extracellular] → serine [extracellular] + valine [cytosol]
   Genes: SLC7A5

3174. MAR05636_EXP_1
   Na+ [extracellular] + serine [extracellular] + tryptophan [cytosol] → Na+ [cytosol] + serine [cytosol] + tryptophan [extracellular]
   Genes: SLC7A6

3175. MAR05665_EXP_1
   Na+ [extracellular] + serine [cytosol] + tryptophan [extracellular] → Na+ [cytosol] + serine [extracellular] + tryptophan [cytosol]
   Genes: SLC7A6

3176. MAR05636_EXP_2
   Na+ [extracellular] + serine [extracellular] + tryptophan [cytosol] → Na+ [cytosol] + serine [cytosol] + tryptophan [extracellular]
   Genes: SLC7A5

3177. MAR05665_EXP_2
   Na+ [extracellular] + serine [cytosol] + tryptophan [extracellular] → Na+ [cytosol] + serine [extracellular] + tryptophan [cytosol]
   Genes: SLC7A5

3178. MAR05638_EXP_1
   Na+ [extracellular] + serine [extracellular] + tyrosine [cytosol] → Na+ [cytosol] + serine [cytosol] + tyrosine [extracellular]
   Genes: SLC7A6

3179. MAR05695
   Na+ [extracellular] + serine [cytosol] + tyrosine [extracellular] → Na+ [cytosol] + serine [extracellular] + tyrosine [cytosol]
   Genes: SLC7A6

3180. MAR05638_EXP_2
   Na+ [extracellular] + serine [extracellular] + tyrosine [cytosol] → Na+ [cytosol] + serine [cytosol] + tyrosine [extracellular]
   Genes: SLC7A5

3181. MAR05770
   Na+ [extracellular] + serine [cytosol] + valine [extracellular] → Na+ [cytosol] + serine [extracellular] + valine [cytosol]
   Genes: SLC7A6

3182. MAR05643_EXP_1
   Na+ [extracellular] + serine [extracellular] + valine [cytosol] → Na+ [cytosol] + serine [cytosol] + valine [extracellular]
   Genes: SLC7A6

3183. MAR05785_EXP_1
   Na+ [extracellular] + serine [cytosol] + threonine [extracellular] → Na+ [cytosol] + serine [extracellular] + threonine [cytosol]
   Genes: SLC7A6

3184. MAR05643_EXP_2
   Na+ [extracellular] + serine [extracellular] + valine [cytosol] → Na+ [cytosol] + serine [cytosol] + valine [extracellular]
   Genes: SLC7A5

3185. MAR05785_EXP_2
   Na+ [extracellular] + serine [cytosol] + threonine [extracellular] → Na+ [cytosol] + serine [extracellular] + threonine [cytosol]
   Genes: SLC1A5

3186. MAR05644_EXP_1
   Na+ [extracellular] + serine [extracellular] + threonine [cytosol] → Na+ [cytosol] + serine [cytosol] + threonine [extracellular]
   Genes: SLC7A6

3187. MAR05785_EXP_3
   Na+ [extracellular] + serine [cytosol] + threonine [extracellular] → Na+ [cytosol] + serine [extracellular] + threonine [cytosol]
   Genes: SLC1A4

3188. MAR05644_EXP_2
   Na+ [extracellular] + serine [extracellular] + threonine [cytosol] → Na+ [cytosol] + serine [cytosol] + threonine [extracellular]
   Genes: SLC1A5

3189. MAR08687
   cystine [extracellular] + serine [cytosol] → cystine [cytosol] + serine [extracellular]
   Genes: SLC7A9 and SLC7A6 and SLC3A1

3190. MAR05644_EXP_3
   Na+ [extracellular] + serine [extracellular] + threonine [cytosol] → Na+ [cytosol] + serine [cytosol] + threonine [extracellular]
   Genes: SLC1A4

3191. (reversible) (MAR05530_REV_EXP_1)
   threonine [extracellular] + tryptophan [cytosol] → threonine [cytosol] + tryptophan [extracellular]
   Genes: SLC7A5

3192. MAR05599_EXP_1
   glycine [extracellular] + Na+ [extracellular] + threonine [cytosol] → glycine [cytosol] + Na+ [cytosol] + threonine [extracellular]
   Genes: SLC7A6

3193. (reversible) (MAR05530_REV_EXP_2)
   threonine [extracellular] + tryptophan [cytosol] → threonine [cytosol] + tryptophan [extracellular]
   Genes: ABCA1

3194. MAR05599_EXP_2
   glycine [extracellular] + Na+ [extracellular] + threonine [cytosol] → glycine [cytosol] + Na+ [cytosol] + threonine [extracellular]
   Genes: SLC7A5

3195. (reversible) (MAR05547_REV_EXP_1)
   threonine [extracellular] + tyrosine [cytosol] → threonine [cytosol] + tyrosine [extracellular]
   Genes: SLC7A5

3196. MAR05614_EXP_1
   alanine [extracellular] + Na+ [extracellular] + threonine [cytosol] → alanine [cytosol] + Na+ [cytosol] + threonine [extracellular]
   Genes: SLC7A6

3197. (reversible) (MAR05547_REV_EXP_2)
   threonine [extracellular] + tyrosine [cytosol] → threonine [cytosol] + tyrosine [extracellular]
   Genes: SLC4A5

3198. MAR05614_EXP_2
   alanine [extracellular] + Na+ [extracellular] + threonine [cytosol] → alanine [cytosol] + Na+ [cytosol] + threonine [extracellular]
   Genes: SLC1A5

3199. (reversible) (MAR05572_REV)
   threonine [extracellular] + valine [cytosol] → threonine [cytosol] + valine [extracellular]
   Genes: SLC7A5

3200. MAR05614_EXP_3
   alanine [extracellular] + Na+ [extracellular] + threonine [cytosol] → alanine [cytosol] + Na+ [cytosol] + threonine [extracellular]
   Genes: SLC1A4

3201. MAR05787
   Na+ [extracellular] + threonine [extracellular] + tryptophan [cytosol] → Na+ [cytosol] + threonine [cytosol] + tryptophan [extracellular]
   Genes: SLC7A6

3202. MAR05629_EXP_2
   glutamine [extracellular] + Na+ [extracellular] + threonine [cytosol] → glutamine [cytosol] + Na+ [cytosol] + threonine [extracellular]
   Genes: SLC1A5

3203. MAR05789
   Na+ [extracellular] + threonine [extracellular] + tyrosine [cytosol] → Na+ [cytosol] + threonine [cytosol] + tyrosine [extracellular]
   Genes: SLC7A6

3204. MAR05659_EXP_1
   methionine [extracellular] + Na+ [extracellular] + threonine [cytosol] → methionine [cytosol] + Na+ [cytosol] + threonine [extracellular]
   Genes: SLC7A6

3205. MAR05792
   Na+ [extracellular] + proline [cytosol] + threonine [extracellular] → Na+ [cytosol] + proline [extracellular] + threonine [cytosol]
   Genes: SLC7A6

3206. MAR06373_EXP_1
   H+ [extracellular] + proline [extracellular] → H+ [cytosol] + proline [cytosol]
   Genes: SLC36A1

3207. MAR05777
   Na+ [extracellular] + proline [cytosol] + valine [extracellular] → Na+ [cytosol] + proline [extracellular] + valine [cytosol]
   Genes: SLC7A6

3208. MAR06373_EXP_2
   H+ [extracellular] + proline [extracellular] → H+ [cytosol] + proline [cytosol]
   Genes: SLC36A4

3209. Glutamate Intake by System Asct-1 Transporter (MAR08972)
   glutamate [extracellular] + Na+ [extracellular] + proline [cytosol] → glutamate [cytosol] + Na+ [cytosol] + proline [extracellular]
   Genes: SLC1A4

3210. MAR03825_EXP_2
   aspartate [mitochondria] + glutamate [cytosol] + H+ [inner mitochondria] → aspartate [cytosol] + glutamate [mitochondria] + H+ [mitochondria]
   Genes: SLC25A12

3211. MAR04931
   cystine [extracellular] + glutamate [cytosol] → cystine [cytosol] + glutamate [extracellular]
   Genes: SLC7A11 and SLC3A2

3212. MAR04932_EXP_1
   glutamate [extracellular] + H+ [extracellular] + K+ [cytosol] + 3 Na+ [extracellular] → glutamate [cytosol] + H+ [cytosol] + K+ [extracellular] + 3 Na+ [cytosol]
   Genes: SLC1A3

3213. MAR05122_EXP_1
   glutamate [cytosol] + H+ [cytosol] → glutamate [mitochondria] + H+ [mitochondria]
   Genes: SLC25A22

3214. MAR05122_EXP_2
   glutamate [cytosol] + H+ [cytosol] → glutamate [mitochondria] + H+ [mitochondria]
   Genes: SLC25A18

3215. MAR05332_EXP_1
   ATP [cytosol] + glutamate [cytosol] + H2O [cytosol] → ADP [cytosol] + glutamate [extracellular] + H+ [cytosol] + Pi [cytosol]
   Genes: SLC17A6

3216. MAR04932_EXP_2
   glutamate [extracellular] + H+ [extracellular] + K+ [cytosol] + 3 Na+ [extracellular] → glutamate [cytosol] + H+ [cytosol] + K+ [extracellular] + 3 Na+ [cytosol]
   Genes: SLC1A6

3217. MAR05332_EXP_2
   ATP [cytosol] + glutamate [cytosol] + H2O [cytosol] → ADP [cytosol] + glutamate [extracellular] + H+ [cytosol] + Pi [cytosol]
   Genes: SLC17A7

3218. MAR04932_EXP_3
   glutamate [extracellular] + H+ [extracellular] + K+ [cytosol] + 3 Na+ [extracellular] → glutamate [cytosol] + H+ [cytosol] + K+ [extracellular] + 3 Na+ [cytosol]
   Genes: SLC1A1

3219. MAR05332_EXP_3
   ATP [cytosol] + glutamate [cytosol] + H2O [cytosol] → ADP [cytosol] + glutamate [extracellular] + H+ [cytosol] + Pi [cytosol]
   Genes: SLC17A8

3220. MAR04932_EXP_4
   glutamate [extracellular] + H+ [extracellular] + K+ [cytosol] + 3 Na+ [extracellular] → glutamate [cytosol] + H+ [cytosol] + K+ [extracellular] + 3 Na+ [cytosol]
   Genes: SLC1A2

3221. MAR08888
   glutamate [cytosol] ⇌ glutamate [endoplasmic reticulum]

3222. Orotate-Glutamate Antiport (MAR09031), EC 3.1.1.31
   glutamate [cytosol] + orotate [extracellular] → glutamate [extracellular] + orotate [cytosol]
   Genes: SLC22A7

3223. MAR04932_EXP_5
   glutamate [extracellular] + H+ [extracellular] + K+ [cytosol] + 3 Na+ [extracellular] → glutamate [cytosol] + H+ [cytosol] + K+ [extracellular] + 3 Na+ [cytosol]
   Genes: SLC1A7

3224. MAR05330_EXP_1
   glutamate [extracellular] + Na+ [extracellular] → glutamate [cytosol] + Na+ [cytosol]
   Genes: SLC1A3

3225. MAR05330_EXP_2
   glutamate [extracellular] + Na+ [extracellular] → glutamate [cytosol] + Na+ [cytosol]
   Genes: SLC1A6

3226. MAR05330_EXP_3
   glutamate [extracellular] + Na+ [extracellular] → glutamate [cytosol] + Na+ [cytosol]
   Genes: SLC1A1

3227. MAR05330_EXP_4
   glutamate [extracellular] + Na+ [extracellular] → glutamate [cytosol] + Na+ [cytosol]
   Genes: SLC1A2

3228. MAR05330_EXP_5
   glutamate [extracellular] + Na+ [extracellular] → glutamate [cytosol] + Na+ [cytosol]
   Genes: SLC1A7

3229. MAR05330_EXP_6
   glutamate [extracellular] + Na+ [extracellular] → glutamate [cytosol] + Na+ [cytosol]
   Genes: SLC6A19

3230. MAR05330_EXP_7
   glutamate [extracellular] + Na+ [extracellular] → glutamate [cytosol] + Na+ [cytosol]
   Genes: SLC25A20

3231. Orotate-Glutamate Antiport (reversible) (MAR09031_REV), EC 3.1.1.31
   glutamate [extracellular] + orotate [cytosol] → glutamate [cytosol] + orotate [extracellular]
   Genes: SLC22A7

3232. MAR04875
   orotate [cytosol] ⇌ orotate [extracellular]

3233. Orotate Transporter (MAR11315)
   H+ [extracellular] + orotate [extracellular] → H+ [cytosol] + orotate [cytosol]

3234. Glutamate Transport by B0At3 (MAR09888)
   chloride [extracellular] + glutamate [extracellular] + Na+ [extracellular] → chloride [cytosol] + glutamate [cytosol] + Na+ [cytosol]
   Genes: CLTRN and SLC6A18

3235. MAR06373_EXP_3
   H+ [extracellular] + proline [extracellular] → H+ [cytosol] + proline [cytosol]
   Genes: SLC36A3

3236. MAR06373_EXP_4
   H+ [extracellular] + proline [extracellular] → H+ [cytosol] + proline [cytosol]
   Genes: SLC36A2

3237. Transport of L-Proline by the Apical Imino Amino Acid Transporters (MAR07194)
   chloride [extracellular] + 2 Na+ [extracellular] + proline [extracellular] → chloride [cytosol] + 2 Na+ [cytosol] + proline [cytosol]
   Genes: CLTRN and SLC6A20

3238. MAR08938
   2 Na+ [extracellular] + proline [extracellular] → 2 Na+ [cytosol] + proline [cytosol]
   Genes: SLC6A7

3239. MAR09617
   chloride [extracellular] + Na+ [extracellular] + proline [extracellular] → chloride [cytosol] + Na+ [cytosol] + proline [cytosol]
   Genes: SLC6A7

3240. (reversible) (MAR05529_REV_EXP_1)
   tryptophan [extracellular] + valine [cytosol] → tryptophan [cytosol] + valine [extracellular]
   Genes: SLC7A5

3241. MAR05080
   tryptophan [cytosol] ⇌ tryptophan [extracellular]
   Genes: (SLC7A8 and SLC3A2) or SLC7A2 or SLC7A5 or SLC16A10 or SLC36A1 or SLC7A1 or SLC43A1 or SLC7A7 or SLC7A3 or SLC43A2

3242. MAR05317
   Na+ [extracellular] + tryptophan [extracellular] → Na+ [cytosol] + tryptophan [cytosol]
   Genes: SLC6A19

3243. MAR05524
   tryptophan [cytosol] + tyrosine [extracellular] → tryptophan [extracellular] + tyrosine [cytosol]
   Genes: SLC7A5

3244. (reversible) (MAR05524_REV)
   tryptophan [extracellular] + tyrosine [cytosol] → tryptophan [cytosol] + tyrosine [extracellular]
   Genes: SLC7A5

3245. MAR05529_EXP_1
   tryptophan [cytosol] + valine [extracellular] → tryptophan [extracellular] + valine [cytosol]
   Genes: SLC7A5

3246. (reversible) (MAR05529_REV_EXP_2)
   tryptophan [extracellular] + valine [cytosol] → tryptophan [cytosol] + valine [extracellular]
   Genes: ABCA1

3247. MAR05529_EXP_2
   tryptophan [cytosol] + valine [extracellular] → tryptophan [extracellular] + valine [cytosol]
   Genes: ABCA1

3248. MAR05668_EXP_1
   Na+ [extracellular] + tryptophan [extracellular] + tyrosine [cytosol] → Na+ [cytosol] + tryptophan [cytosol] + tyrosine [extracellular]
   Genes: SLC7A6

3249. MAR05697
   Na+ [extracellular] + tryptophan [cytosol] + tyrosine [extracellular] → Na+ [cytosol] + tryptophan [extracellular] + tyrosine [cytosol]
   Genes: SLC7A6

3250. MAR05668_EXP_2
   Na+ [extracellular] + tryptophan [extracellular] + tyrosine [cytosol] → Na+ [cytosol] + tryptophan [cytosol] + tyrosine [extracellular]
   Genes: SLC7A5

3251. MAR05772
   Na+ [extracellular] + tryptophan [cytosol] + valine [extracellular] → Na+ [cytosol] + tryptophan [extracellular] + valine [cytosol]
   Genes: SLC7A6

3252. MAR05673_EXP_1
   Na+ [extracellular] + tryptophan [extracellular] + valine [cytosol] → Na+ [cytosol] + tryptophan [cytosol] + valine [extracellular]
   Genes: SLC7A6

3253. Transport of 3-Hydroxy-L-Kynurenine (MAR09736)
   3-hydroxy-L-kynurenine [extracellular] + tryptophan [cytosol] → 3-hydroxy-L-kynurenine [cytosol] + tryptophan [extracellular]
   Genes: SLC7A5

3254. Transport of 3-Hydroxy-L-Kynurenine (reversible) (MAR09736_REV)
   3-hydroxy-L-kynurenine [cytosol] + tryptophan [extracellular] → 3-hydroxy-L-kynurenine [extracellular] + tryptophan [cytosol]
   Genes: SLC7A5

3255. MAR05673_EXP_2
   Na+ [extracellular] + tryptophan [extracellular] + valine [cytosol] → Na+ [cytosol] + tryptophan [cytosol] + valine [extracellular]
   Genes: SLC7A5

3256. MAR05314_EXP_2
   Na+ [extracellular] + valine [extracellular] → Na+ [cytosol] + valine [cytosol]
   Genes: SLC6A19

3257. (reversible) (MAR05546_REV)
   tyrosine [extracellular] + valine [cytosol] → tyrosine [cytosol] + valine [extracellular]
   Genes: SLC7A5

3258. Vesicular Transport (MAR02299)
   tyrosine [cytosol] → tyrosine [mitochondria]

3259. MAR05074
   tyrosine [cytosol] ⇌ tyrosine [extracellular]
   Genes: (SLC7A8 and SLC3A2) or SLC7A2 or SLC7A5 or SLC16A10 or SLC36A1 or SLC7A1 or SLC43A1 or SLC7A7 or SLC7A3 or SLC43A2

3260. MAR05318
   Na+ [extracellular] + tyrosine [extracellular] → Na+ [cytosol] + tyrosine [cytosol]
   Genes: SLC6A19

3261. MAR05099
   H+ [inner mitochondria] + tyrosine [cytosol] → H+ [mitochondria] + tyrosine [mitochondria]

3262. MAR05546
   tyrosine [cytosol] + valine [extracellular] → tyrosine [extracellular] + valine [cytosol]
   Genes: SLC7A5

3263. MAR05703
   Na+ [extracellular] + tyrosine [extracellular] + valine [cytosol] → Na+ [cytosol] + tyrosine [cytosol] + valine [extracellular]
   Genes: SLC7A6

3264. MAR05653_EXP_2
   methionine [extracellular] + Na+ [extracellular] + tyrosine [cytosol] → methionine [cytosol] + Na+ [cytosol] + tyrosine [extracellular]
   Genes: SLC7A5

3265. MAR05704
   Na+ [extracellular] + threonine [cytosol] + tyrosine [extracellular] → Na+ [cytosol] + threonine [extracellular] + tyrosine [cytosol]
   Genes: SLC7A6

3266. MAR05794
   Na+ [extracellular] + threonine [extracellular] + valine [cytosol] → Na+ [cytosol] + threonine [cytosol] + valine [extracellular]
   Genes: SLC7A6

3267. MAR05659_EXP_2
   methionine [extracellular] + Na+ [extracellular] + threonine [cytosol] → methionine [cytosol] + Na+ [cytosol] + threonine [extracellular]
   Genes: SLC7A5